1260223.3 (emmamglass/PATHGENN): Pyruvate metabolism
Organism: Chlamydia trachomatis IU888
3 reactions and 4 genes.
The model file names no subsystems; reactions are grouped by the subsystem or pathway that their identifiers have in BiGG, VMH, KEGG or MetaCyc, so a group may be only a fragment of its pathway.
The model names genes by KEGG entries, such as bfx:BC359_10275. These are probably homologs, not this organism's own genes.

reaction | equation | compartment | EC | gene rule | PMID
Glyoxalase Ii | (R)-S-Lactoylglutathione + H2O ⇌ GSH + D-Lactate + H+ | cytosol | 3.1.2.6 | bfx:BC359_10275 or cthi:THC_1368 | -
D-Lactate Dehydrogenase | NAD + D-Lactate ⇌ NADH + Pyruvate + H+ | cytosol | 1.1.1.28 | mkn:MKAN_03965 | -
NTP:pyruvate O2-phosphotransferase | NTP + Pyruvate ⇌ NDP + Phosphoenolpyruvate + H+ | cytosol | 2.7.1.40 | ctrd:SOTOND1_00350 | -

Genes: bfx:BC359_10275, cthi:THC_1368, mkn:MKAN_03965, ctrd:SOTOND1_00350